One subsystem of gimme_rna_output (diCenzo-GC/Tn-Core), a genome-scale metabolic model of an organism or community that the file does not name: 8 reactions and 7 genes.
The model file names no subsystems; reactions are grouped by the subsystem or pathway that their identifiers have in BiGG, VMH, KEGG or MetaCyc, so a group may be only a fragment of its pathway.

- H2O + Succinyl-CoA + tetrahydrodipicolinate ⇌ CoA + N-Succinyl-L-2-amino-6-oxopimelate in the cytosol. Succinyl-CoA:2,3,4,5-tetrahydropyridine-2,6-dicarboxylate (EC 2.3.1.117), encoded by smc01732. PROTEIN_ASSOCIATION:dapD;KEGG_RID:R04365;PROTEIN_CLASS:2.3.1.117
- L-Glutamate + N-Succinyl-L-2-amino-6-oxopimelate → 2-Oxoglutarate + N-Succinyl-L-2,6-diaminopimelate in the cytosol. N-Succinyl-L-2,6-diaminoheptanedioate:2-ocoglytarate (EC 2.6.1.17), encoded by unknown gene. PROTEIN_ASSOCIATION:Unknown;KEGG_RID:R04475;PROTEIN_CLASS:2.6.1.17
- H2O + N-Succinyl-L-2,6-diaminopimelate ⇌ Succinate + LL-2,6-Diaminopimelate in the cytosol. N-Succinyl-LL-2,6-diaminoheptanedioate amidohydrolase (EC 3.5.1.18), encoded by smc01096. PROTEIN_ASSOCIATION:dapE;KEGG_RID:R02734;PROTEIN_CLASS:3.5.1.18
- LL-2,6-Diaminopimelate ⇌ meso-2,6-Diaminopimelate in the cytosol. LL-2,6-Diaminoheptanedioate 2-epimerase (EC 5.1.1.7), encoded by smc03856. PROTEIN_ASSOCIATION:dapF;KEGG_RID:R02735;PROTEIN_CLASS:5.1.1.7
- ATP + meso-2,6-Diaminopimelate + UDP-N-acetylmuramoyl-L-alanyl-D-glutamate → H+ + ADP + Phosphate + UDP-N-acetylmuramoyl-L-alanyl-D-gamma-glutamyl-meso-2-6-diaminopimelate in the cytosol. UDP-N-acetylmuramoyl-L-alanyl-D-glutamate:meso-2,6- (EC 6.3.2.13), encoded by smc01861. PROTEIN_ASSOCIATION:murE;KEGG_RID:R02788;PROTEIN_CLASS:6.3.2.13
- ATP + UDP-N-acetylmuramoyl-L-alanyl-D-gamma-glutamyl-meso-2-6-diaminopimelate + Ala-Ala → H+ + ADP + Phosphate + UDP-N-acetylmuramoyl-L-alanyl-D-glutamyl-6-carboxy-L-lysyl-D-alanyl- D-alanine in the cytosol. UDP-N-acetylmuramoyl-L-alanyl-D-glutamyl-meso-2,6- (EC 6.3.2.10, 6.3.2.15), encoded by smc01862. PROTEIN_ASSOCIATION:murF;KEGG_RID:R04617;PROTEIN_CLASS:6.3.2.10
- H+ + meso-2,6-Diaminopimelate → CO2 + L-Lysine in the cytosol. meso-2,6-Diaminoheptanedioate carboxy-lyase (EC 4.1.1.20), encoded by smc00723. PROTEIN_ASSOCIATION:lysA;KEGG_RID:R00451;PROTEIN_CLASS:4.1.1.20
- NADP + tetrahydrodipicolinate ⇌ H+ + NADPH + Dihydrodipicolinate in the cytosol. 2,3,4,5-Tetrahydrodipicolinate:NADP+ oxidoreductase (EC 1.3.1.26), encoded by smc02837. PROTEIN_ASSOCIATION:dapB;KEGG_RID:R04199;PROTEIN_CLASS:1.3.1.26

Subsystem: Lysine biosynthesis